A KEGG organism pathway
Organism: Rouxiella chamberiensis (Prokaryotes > Bacteria > Enterobacteria > Rouxiella)
Derived from the reference map by orthology, which does not show that the pathway is active here.

## Reaction sequence 1
1. L-Aspartate => 4-Phospho-L-aspartate. ATP + L-Aspartate <=> ADP + 4-Phospho-L-aspartate (R00480, EC 2.7.2.4). Catalysed by aspartate kinase: lysC (O1V66_15700); bifunctional aspartokinase / homoserine dehydrogenase 2: O1V66_16625.
2. 4-Phospho-L-aspartate => L-Aspartate 4-semialdehyde. L-Aspartate 4-semialdehyde + Orthophosphate + NADP+ <=> 4-Phospho-L-aspartate + NADPH + H+ (R02291, EC 1.2.1.11). Catalysed by aspartate-semialdehyde dehydrogenase: asd (O1V66_18505).
3. L-Aspartate 4-semialdehyde => (2S,4S)-4-Hydroxy-2,3,4,5-tetrahydrodipicolinate. L-Aspartate 4-semialdehyde + Pyruvate <=> (2S,4S)-4-Hydroxy-2,3,4,5-tetrahydrodipicolinate + H2O (R10147, EC 4.3.3.7). Catalysed by 4-hydroxy-tetrahydrodipicolinate synthase: dapA (O1V66_00970), O1V66_02655, O1V66_04800.
4. (2S,4S)-4-Hydroxy-2,3,4,5-tetrahydrodipicolinate => 2,3,4,5-Tetrahydrodipicolinate. 2,3,4,5-Tetrahydrodipicolinate + NAD+ + H2O <=> (2S,4S)-4-Hydroxy-2,3,4,5-tetrahydrodipicolinate + NADH + H+ (R04198, EC 1.17.1.8). Catalysed by 4-hydroxy-tetrahydrodipicolinate reductase: dapB (O1V66_14595). Alternatively: 2,3,4,5-Tetrahydrodipicolinate + NADP+ + H2O <=> (2S,4S)-4-Hydroxy-2,3,4,5-tetrahydrodipicolinate + NADPH + H+ (R04199, EC 1.17.1.8). Catalysed by 4-hydroxy-tetrahydrodipicolinate reductase: dapB.
5. 2,3,4,5-Tetrahydrodipicolinate => N-Succinyl-2-L-amino-6-oxoheptanedioate. Succinyl-CoA + 2,3,4,5-Tetrahydrodipicolinate + H2O <=> CoA + N-Succinyl-2-L-amino-6-oxoheptanedioate (R04365, EC 2.3.1.117). Catalysed by 2,3,4,5-tetrahydropyridine-2,6-dicarboxylate N-succinyltransferase: dapD (O1V66_21515).
6. N-Succinyl-2-L-amino-6-oxoheptanedioate => N-Succinyl-LL-2,6-diaminoheptanedioate. N-Succinyl-LL-2,6-diaminoheptanedioate + 2-Oxoglutarate <=> N-Succinyl-2-L-amino-6-oxoheptanedioate + L-Glutamate (R04475, EC 2.6.1.17). Catalysed by acetylornithine/N-succinyldiaminopimelate aminotransferase: O1V66_18745.
7. N-Succinyl-LL-2,6-diaminoheptanedioate => LL-2,6-Diaminoheptanedioate. N-Succinyl-LL-2,6-diaminoheptanedioate + H2O <=> Succinate + LL-2,6-Diaminoheptanedioate (R02734, EC 3.5.1.18). Catalysed by succinyl-diaminopimelate desuccinylase: dapE (O1V66_01015), O1V66_06445.
8. LL-2,6-Diaminoheptanedioate <=> meso-2,6-Diaminoheptanedioate (R02735, EC 5.1.1.7). Catalysed by diaminopimelate epimerase: dapF (O1V66_03550).
9. meso-2,6-Diaminoheptanedioate => L-Lysine. meso-2,6-Diaminoheptanedioate <=> L-Lysine + CO2 (R00451, EC 4.1.1.20). Catalysed by diaminopimelate decarboxylase: lysA (O1V66_21300).

## Reaction sequence 2 (genes listed for only part of it)
1. L-Aspartate => 4-Phospho-L-aspartate. Reaction R00480 (lysC, O1V66_16625), as in step 1 of reaction sequence 1.
2. 4-Phospho-L-aspartate => L-Aspartate 4-semialdehyde. Reaction R02291 (asd), as in step 2 of reaction sequence 1.
3. L-Aspartate 4-semialdehyde => L-Homoserine. L-Homoserine + NAD+ <=> L-Aspartate 4-semialdehyde + NADH + H+ (R01773, EC 1.1.1.3). Catalysed by bifunctional aspartokinase / homoserine dehydrogenase 2: O1V66_16625. Alternatively: L-Homoserine + NADP+ <=> L-Aspartate 4-semialdehyde + NADPH + H+ (R01775, EC 1.1.1.3). Catalysed by bifunctional aspartokinase / homoserine dehydrogenase 2: O1V66_16625.
4. L-Homoserine => O-Succinyl-L-homoserine. Succinyl-CoA + L-Homoserine <=> CoA + O-Succinyl-L-homoserine (R01777, EC 2.3.1.46). Catalysed by homoserine O-succinyltransferase/O-acetyltransferase: metA (O1V66_15755).
5. O-Succinyl-L-homoserine => L-Cystathionine. O-Succinyl-L-homoserine + L-Cysteine <=> L-Cystathionine + Succinate (R03260, EC 2.5.1.48). Catalysed by cystathionine gamma-synthase: metB (O1V66_16630).
6. From the product of step 3: L-Homoserine => O-Phospho-L-homoserine. ATP + L-Homoserine <=> ADP + O-Phospho-L-homoserine (R01771, EC 2.7.1.39). Catalysed by homoserine kinase: thrB (O1V66_14685).
7. O-Phospho-L-homoserine => L-Cystathionine. Reaction R13363. No gene is listed for this step.
8. L-Cystathionine => L-Homocysteine. L-Cystathionine + H2O <=> L-Homocysteine + Ammonia + Pyruvate (R01286, EC 4.4.1.13). Catalysed by cysteine-S-conjugate beta-lyase: O1V66_04235.
9. L-Homocysteine => L-Methionine. 5-Methyltetrahydropteroyltri-L-glutamate + L-Homocysteine <=> Tetrahydropteroyltri-L-glutamate + L-Methionine (R04405, EC 2.1.1.14). Catalysed by 5-methyltetrahydropteroyltriglutamate--homocysteine methyltransferase: O1V66_04815.

## Reaction sequence 3
1. Phosphoenolpyruvate + D-Erythrose 4-phosphate => 2-Dehydro-3-deoxy-D-arabino-heptonate 7-phosphate. Phosphoenolpyruvate + D-Erythrose 4-phosphate + H2O <=> 2-Dehydro-3-deoxy-D-arabino-heptonate 7-phosphate + Orthophosphate (R01826, EC 2.5.1.54). Catalysed by 3-deoxy-7-phosphoheptulonate synthase: O1V66_09795, aroG (O1V66_12015), O1V66_13785.
2. 2-Dehydro-3-deoxy-D-arabino-heptonate 7-phosphate => 3-Dehydroquinate. 2-Dehydro-3-deoxy-D-arabino-heptonate 7-phosphate <=> 3-Dehydroquinate + Orthophosphate (R03083, EC 4.2.3.4). Catalysed by 3-dehydroquinate synthase: aroB (O1V66_18690).
3. 3-Dehydroquinate => 3-Dehydroshikimate. 3-Dehydroquinate <=> 3-Dehydroshikimate + H2O (R03084, EC 4.2.1.10). Catalysed by 3-dehydroquinate dehydratase I: aroD (O1V66_17760); 3-dehydroquinate dehydratase II: aroQ (O1V66_15390).
4. 3-Dehydroshikimate => Shikimate. Shikimate + NADP+ <=> 3-Dehydroshikimate + NADPH + H+ (R02413, EC 1.1.1.25). Catalysed by shikimate dehydrogenase: aroE (O1V66_19105).
5. Shikimate => Shikimate 3-phosphate. ATP + Shikimate <=> ADP + Shikimate 3-phosphate (R02412, EC 2.7.1.71). Catalysed by shikimate kinase: aroL (O1V66_13245), aroK (O1V66_18685).
6. Shikimate 3-phosphate => 5-O-(1-Carboxyvinyl)-3-phosphoshikimate. Phosphoenolpyruvate + Shikimate 3-phosphate <=> Orthophosphate + 5-O-(1-Carboxyvinyl)-3-phosphoshikimate (R03460, EC 2.5.1.19). Catalysed by 3-phosphoshikimate 1-carboxyvinyltransferase: aroA (O1V66_11210).
7. 5-O-(1-Carboxyvinyl)-3-phosphoshikimate => Chorismate. 5-O-(1-Carboxyvinyl)-3-phosphoshikimate <=> Chorismate + Orthophosphate (R01714, EC 4.2.3.5). Catalysed by chorismate synthase: aroC (O1V66_01920).

## Reaction sequence 4
1. Glycerone phosphate <=> D-Glyceraldehyde 3-phosphate. D-Glyceraldehyde 3-phosphate <=> Glycerone phosphate (R01015, EC 5.3.1.1). Catalysed by triosephosphate isomerase (TIM): O1V66_01095, tpiA (O1V66_16705).
2. D-Glyceraldehyde 3-phosphate <=> 3-Phospho-D-glyceroyl phosphate. D-Glyceraldehyde 3-phosphate + Orthophosphate + NAD+ <=> 3-Phospho-D-glyceroyl phosphate + NADH + H+ (R01061, EC 1.2.1.12). Catalysed by glyceraldehyde 3-phosphate dehydrogenase (phosphorylating): gapA (O1V66_05565).
3. 3-Phospho-D-glyceroyl phosphate <=> 3-Phospho-D-glycerate. ATP + 3-Phospho-D-glycerate <=> ADP + 3-Phospho-D-glyceroyl phosphate (R01512, EC 2.7.2.3). Catalysed by phosphoglycerate kinase: pgk (O1V66_20755).
4. 3-Phospho-D-glycerate <=> 2-Phospho-D-glycerate. 2-Phospho-D-glycerate <=> 3-Phospho-D-glycerate (R01518, EC 5.4.2.11). Catalysed by 2,3-bisphosphoglycerate-dependent phosphoglycerate mutase: gpmA (O1V66_12010); 2,3-bisphosphoglycerate-dependent phosphoglycerate mutase: gpmB (O1V66_14720).
5. 2-Phospho-D-glycerate <=> Phosphoenolpyruvate. 2-Phospho-D-glycerate <=> Phosphoenolpyruvate + H2O (R00658, EC 4.2.1.11). Catalysed by enolase 1/2/3: eno (O1V66_14020).
6. Phosphoenolpyruvate => Pyruvate. ATP + Pyruvate <=> ADP + Phosphoenolpyruvate (R00200, EC 2.7.1.40). Catalysed by pyruvate kinase: pyk (O1V66_04590), pykF (O1V66_09695).

## Reaction sequence 5
1. D-Fructose 6-phosphate + D-Glyceraldehyde 3-phosphate <=> D-Erythrose 4-phosphate + D-Xylulose 5-phosphate (R01067, EC 2.2.1.1). Catalysed by transketolase: tkt (O1V66_01070), O1V66_07745, O1V66_07750, O1V66_07995, O1V66_08000, tkt (O1V66_20745).
2. D-Erythrose 4-phosphate + D-Fructose 6-phosphate <=> Sedoheptulose 7-phosphate + D-Glyceraldehyde 3-phosphate. Sedoheptulose 7-phosphate + D-Glyceraldehyde 3-phosphate <=> D-Erythrose 4-phosphate + D-Fructose 6-phosphate (R08575, EC 2.2.1.2). Catalysed by transaldolase: tal (O1V66_01075), tal (O1V66_14665).
3. Sedoheptulose 7-phosphate + D-Glyceraldehyde 3-phosphate <=> D-Ribose 5-phosphate + D-Xylulose 5-phosphate (R01641, EC 2.2.1.1). Catalysed by transketolase: tkt, O1V66_07745, O1V66_07750, O1V66_07995, O1V66_08000.
4. D-Xylulose 5-phosphate <=> D-Ribulose 5-phosphate. D-Ribulose 5-phosphate <=> D-Xylulose 5-phosphate (R01529, EC 5.1.3.1). Catalysed by ribulose-phosphate 3-epimerase: rpe (O1V66_18705).
5. D-Ribulose 5-phosphate <=> D-Ribose 5-phosphate. D-Ribose 5-phosphate <=> D-Ribulose 5-phosphate (R01056, EC 5.3.1.6). Catalysed by ribose 5-phosphate isomerase A: rpiA (O1V66_20810); ribose 5-phosphate isomerase B: rpiB (O1V66_01080).

## Reaction sequence 6
1. Oxaloacetate + Acetyl-CoA => Citrate. Citrate + CoA <=> Acetyl-CoA + H2O + Oxaloacetate (R00351, EC 2.3.3.1). Catalysed by citrate synthase: O1V66_12155.
2. Citrate => Isocitrate. Citrate <=> cis-Aconitate + H2O (R01325, EC 4.2.1.3). Catalysed by aconitate hydratase 2 / 2-methylisocitrate dehydratase: acnB (O1V66_14235). Then: Isocitrate <=> cis-Aconitate + H2O (R01900, EC 4.2.1.3). Catalysed by aconitate hydratase 2 / 2-methylisocitrate dehydratase: acnB. Alternatively: Citrate <=> Isocitrate (R01324, EC 4.2.1.3). Catalysed by aconitate hydratase 2 / 2-methylisocitrate dehydratase: acnB.
3. Isocitrate => 2-Oxoglutarate. Isocitrate + NADP+ <=> Oxalosuccinate + NADPH + H+ (R01899, EC 1.1.1.42). Catalysed by isocitrate dehydrogenase: icd (O1V66_10335). Then: Oxalosuccinate <=> 2-Oxoglutarate + CO2 (R00268, EC 1.1.1.42). Catalysed by isocitrate dehydrogenase: icd. Alternatively: Isocitrate + NADP+ <=> 2-Oxoglutarate + CO2 + NADPH + H+ (R00267, EC 1.1.1.42). Catalysed by isocitrate dehydrogenase: icd. Alternatively: Isocitrate + NAD+ <=> 2-Oxoglutarate + CO2 + NADH + H+ (R00709, EC 1.1.1.41). Catalysed by isocitrate dehydrogenase (NAD+): O1V66_08430.

## Reaction sequence 7
1. 3-Phospho-D-glycerate <=> 3-Phosphonooxypyruvate. 3-Phospho-D-glycerate + NAD+ <=> 3-Phosphonooxypyruvate + NADH + H+ (R01513, EC 1.1.1.95). Catalysed by D-3-phosphoglycerate dehydrogenase / 2-oxoglutarate reductase: O1V66_03050, O1V66_17060, serA (O1V66_20815).
2. 3-Phosphonooxypyruvate <=> O-Phospho-L-serine. O-Phospho-L-serine + 2-Oxoglutarate <=> 3-Phosphonooxypyruvate + L-Glutamate (R04173, EC 2.6.1.52). Catalysed by phosphoserine aminotransferase: serC (O1V66_11215).
3. O-Phospho-L-serine => L-Serine. O-Phospho-L-serine + H2O <=> L-Serine + Orthophosphate (R00582, EC 3.1.3.3). Catalysed by phosphoserine phosphatase: serB (O1V66_14765).

## Reaction sequence 8
1. Chorismate <=> Prephenate (R01715, EC 5.4.99.5). Catalysed by chorismate mutase: O1V66_20875; chorismate mutase / prephenate dehydratase: pheA (O1V66_13775); chorismate mutase / prephenate dehydrogenase: tyrA (O1V66_13780).
2. Prephenate => Phenylpyruvate. Prephenate <=> Phenylpyruvate + H2O + CO2 (R01373, EC 4.2.1.51, 4.2.1.91). Catalysed by cyclohexadienyl dehydratase: O1V66_20765; chorismate mutase / prephenate dehydratase: pheA.
3. Phenylpyruvate => L-Phenylalanine. L-Phenylalanine + 2-Oxoglutarate <=> Phenylpyruvate + L-Glutamate (R00694, EC 2.6.1.1, 2.6.1.57, 2.6.1.9). Catalysed by aspartate aminotransferase: O1V66_03620, O1V66_07250, O1V66_08955; aspartate aminotransferase: O1V66_11110; histidinol-phosphate aminotransferase: hisC (O1V66_05975); aromatic-amino-acid transaminase: O1V66_15590.

## Reaction sequence 9
1. Chorismate => Prephenate. Reaction R01715 (O1V66_20875, pheA, tyrA), as in step 1 of reaction sequence 8.
2. Prephenate => 3-(4-Hydroxyphenyl)pyruvate. Prephenate + NAD+ <=> 3-(4-Hydroxyphenyl)pyruvate + CO2 + NADH + H+ (R01728, EC 1.3.1.12). Catalysed by chorismate mutase / prephenate dehydrogenase: tyrA.
3. 3-(4-Hydroxyphenyl)pyruvate => L-Tyrosine. L-Tyrosine + 2-Oxoglutarate <=> 3-(4-Hydroxyphenyl)pyruvate + L-Glutamate (R00734, EC 2.6.1.1, 2.6.1.57, 2.6.1.9). Catalysed by aspartate aminotransferase: O1V66_03620, O1V66_07250, O1V66_08955; aspartate aminotransferase: O1V66_11110; histidinol-phosphate aminotransferase: hisC; aromatic-amino-acid transaminase: O1V66_15590.

## Reaction sequence 10
1. L-Glutamate => L-Glutamyl 5-phosphate. ATP + L-Glutamate <=> ADP + L-Glutamyl 5-phosphate (R00239, EC 2.7.2.11). Catalysed by glutamate 5-kinase: proB (O1V66_00265).
2. L-Glutamyl 5-phosphate => L-Glutamate 5-semialdehyde. L-Glutamate 5-semialdehyde + Orthophosphate + NADP+ <=> L-Glutamyl 5-phosphate + NADPH + H+ (R03313, EC 1.2.1.41). Catalysed by glutamate-5-semialdehyde dehydrogenase: proA (O1V66_00270).
3. L-Glutamate 5-semialdehyde => (S)-1-Pyrroline-5-carboxylate. L-Glutamate 5-semialdehyde <=> (S)-1-Pyrroline-5-carboxylate + H2O (R03314). Non-enzymatic.
4. (S)-1-Pyrroline-5-carboxylate => L-Proline. L-Proline + NADP+ <=> (S)-1-Pyrroline-5-carboxylate + NADPH + H+ (R01251, EC 1.5.1.2). Catalysed by pyrroline-5-carboxylate reductase: proC (O1V66_20680).

## Reaction sequence 11
1. Carbamoyl phosphate + L-Ornithine => L-Citrulline. Carbamoyl phosphate + L-Ornithine <=> Orthophosphate + L-Citrulline (R01398, EC 2.1.3.3). Catalysed by ornithine carbamoyltransferase: argF (O1V66_14955).
2. L-Citrulline + L-Aspartate => N-(L-Arginino)succinate. ATP + L-Citrulline + L-Aspartate <=> AMP + Diphosphate + N-(L-Arginino)succinate (R01954, EC 6.3.4.5). Catalysed by argininosuccinate synthase: O1V66_16595.
3. N-(L-Arginino)succinate => L-Arginine + Fumarate. N-(L-Arginino)succinate <=> Fumarate + L-Arginine (R01086, EC 4.3.2.1). Catalysed by argininosuccinate lyase: argH (O1V66_16590).

## Reaction sequence 12
1. L-Serine => O-Acetyl-L-serine. L-Serine + Acetyl-CoA <=> O-Acetyl-L-serine + CoA (R00586, EC 2.3.1.30). Catalysed by serine O-acetyltransferase: cysE (O1V66_16740).
2. O-Acetyl-L-serine + Hydrogen sulfide => L-Cysteine. O-Acetyl-L-serine + Hydrogen sulfide <=> L-Cysteine + Acetate (R00897, EC 2.5.1.47). Catalysed by cysteine synthase: cysK (O1V66_01200), O1V66_08645.

## Reaction sequence 13 (genes listed for only part of it)
1. 5-Phospho-alpha-D-ribose 1-diphosphate => 1-(5-Phospho-D-ribosyl)-ATP. 1-(5-Phospho-D-ribosyl)-ATP + Diphosphate <=> ATP + 5-Phospho-alpha-D-ribose 1-diphosphate (R01071, EC 2.4.2.17). Catalysed by ATP phosphoribosyltransferase: hisG (O1V66_05985).
2. 1-(5-Phospho-D-ribosyl)-ATP => Phosphoribosyl-AMP. 1-(5-Phospho-D-ribosyl)-ATP + H2O <=> Phosphoribosyl-AMP + Diphosphate (R04035, EC 3.6.1.31). Catalysed by phosphoribosyl-AMP cyclohydrolase / phosphoribosyl-ATP pyrophosphohydrolase: hisIE (O1V66_05950).
3. Phosphoribosyl-AMP => 5-(5-Phospho-D-ribosylaminoformimino)-1-(5-phosphoribosyl)-imidazole-4-carboxamide. Phosphoribosyl-AMP + H2O <=> 5-(5-Phospho-D-ribosylaminoformimino)-1-(5-phosphoribosyl)-imidazole-4-carboxamide (R04037, EC 3.5.4.19). Catalysed by phosphoribosyl-AMP cyclohydrolase / phosphoribosyl-ATP pyrophosphohydrolase: hisIE.
4. 5-(5-Phospho-D-ribosylaminoformimino)-1-(5-phosphoribosyl)-imidazole-4-carboxamide <=> N-(5'-Phospho-D-1'-ribulosylformimino)-5-amino-1-(5''-phospho-D-ribosyl)-4-imidazolecarboxamide (R04640, EC 5.3.1.16). Catalysed by phosphoribosylformimino-5-aminoimidazole carboxamide ribotide isomerase: hisA (O1V66_05960).
5. N-(5'-Phospho-D-1'-ribulosylformimino)-5-amino-1-(5''-phospho-D-ribosyl)-4-imidazolecarboxamide => D-erythro-1-(Imidazol-4-yl)glycerol 3-phosphate. Reaction R04558. No gene is listed for this step.
6. D-erythro-1-(Imidazol-4-yl)glycerol 3-phosphate => 3-(Imidazol-4-yl)-2-oxopropyl phosphate. D-erythro-1-(Imidazol-4-yl)glycerol 3-phosphate <=> 3-(Imidazol-4-yl)-2-oxopropyl phosphate + H2O (R03457, EC 4.2.1.19). Catalysed by imidazoleglycerol-phosphate dehydratase / histidinol-phosphatase: hisB (O1V66_05970).
7. 3-(Imidazol-4-yl)-2-oxopropyl phosphate => L-Histidinol phosphate. L-Histidinol phosphate + 2-Oxoglutarate <=> 3-(Imidazol-4-yl)-2-oxopropyl phosphate + L-Glutamate (R03243, EC 2.6.1.9). Catalysed by histidinol-phosphate aminotransferase: hisC.
8. L-Histidinol phosphate => L-Histidinol. L-Histidinol phosphate + H2O <=> L-Histidinol + Orthophosphate (R03013, EC 3.1.3.15). Catalysed by imidazoleglycerol-phosphate dehydratase / histidinol-phosphatase: hisB.
9. L-Histidinol => L-Histidinal. L-Histidinol + NAD+ <=> L-Histidinal + NADH + H+ (R03012, EC 1.1.1.23). Catalysed by histidinol dehydrogenase: hisD (O1V66_05980).
10. L-Histidinal => L-Histidine. L-Histidinal + H2O + NAD+ <=> L-Histidine + NADH + H+ (R01163, EC 1.1.1.23). Catalysed by histidinol dehydrogenase: hisD.

## Reaction sequence 14 (genes listed for only part of it)
1. Pyruvate => (S)-2-Acetolactate. (S)-2-Acetolactate + CO2 <=> 2 Pyruvate (R00226, EC 2.2.1.6). Catalysed by acetolactate synthase I/II/III large subunit: alsS (O1V66_03510), ilvI (O1V66_14455), ilvG (O1V66_16465); acetolactate synthase I/III small subunit: ilvN (O1V66_14450); acetolactate synthase II small subunit: ilvM (O1V66_16460).
2. (S)-2-Acetolactate => 3-Hydroxy-3-methyl-2-oxobutanoic acid. Reaction R05071. No gene is listed for this step.
3. 3-Hydroxy-3-methyl-2-oxobutanoic acid => (R)-2,3-Dihydroxy-3-methylbutanoate. Reaction R04440. No gene is listed for this step.
4. (R)-2,3-Dihydroxy-3-methylbutanoate => 3-Methyl-2-oxobutanoic acid. (R)-2,3-Dihydroxy-3-methylbutanoate <=> 3-Methyl-2-oxobutanoic acid + H2O (R04441, EC 4.2.1.9). Catalysed by dihydroxy-acid dehydratase: ilvD (O1V66_16450).
5. 3-Methyl-2-oxobutanoic acid <=> L-Valine. L-Valine + 2-Oxoglutarate <=> 3-Methyl-2-oxobutanoic acid + L-Glutamate (R01214, EC 2.6.1.42). Catalysed by branched-chain amino acid aminotransferase: O1V66_16455.
6. New starting compound: 2-Oxobutanoate => (S)-2-Aceto-2-hydroxybutanoate. Pyruvate + 2-Oxobutanoate <=> (S)-2-Aceto-2-hydroxybutanoate + CO2 (R08648, EC 2.2.1.6). Catalysed by acetolactate synthase I/II/III large subunit: alsS, ilvI, ilvG; acetolactate synthase I/III small subunit: ilvN; acetolactate synthase II small subunit: ilvM.
7. (S)-2-Aceto-2-hydroxybutanoate => (R)-3-Hydroxy-3-methyl-2-oxopentanoate. Reaction R05069. No gene is listed for this step.
8. (R)-3-Hydroxy-3-methyl-2-oxopentanoate => (R)-2,3-Dihydroxy-3-methylpentanoate. Reaction R05068. No gene is listed for this step.
9. (R)-2,3-Dihydroxy-3-methylpentanoate => (S)-3-Methyl-2-oxopentanoic acid. (R)-2,3-Dihydroxy-3-methylpentanoate <=> (S)-3-Methyl-2-oxopentanoic acid + H2O (R05070, EC 4.2.1.9). Catalysed by dihydroxy-acid dehydratase: ilvD.
10. (S)-3-Methyl-2-oxopentanoic acid <=> L-Isoleucine. L-Isoleucine + 2-Oxoglutarate <=> (S)-3-Methyl-2-oxopentanoic acid + L-Glutamate (R02199, EC 2.6.1.42). Catalysed by branched-chain amino acid aminotransferase: O1V66_16455.

## Reaction sequence 15 (genes listed for only part of it)
1. L-Glutamate => N-Acetyl-L-glutamate. Reaction R00259. No gene is listed for this step.
2. N-Acetyl-L-glutamate => N-Acetyl-L-glutamate 5-phosphate. ATP + N-Acetyl-L-glutamate <=> ADP + N-Acetyl-L-glutamate 5-phosphate (R02649, EC 2.7.2.8). Catalysed by acetylglutamate kinase: argB (O1V66_16600).
3. N-Acetyl-L-glutamate 5-phosphate => N-Acetyl-L-glutamate 5-semialdehyde. N-Acetyl-L-glutamate 5-semialdehyde + Orthophosphate + NADP+ <=> N-Acetyl-L-glutamate 5-phosphate + NADPH + H+ (R03443, EC 1.2.1.38). Catalysed by N-acetyl-gamma-glutamyl-phosphate reductase: argC (O1V66_16605).
4. N-Acetyl-L-glutamate 5-semialdehyde => N-Acetylornithine. N-Acetylornithine + 2-Oxoglutarate <=> N-Acetyl-L-glutamate 5-semialdehyde + L-Glutamate (R02283, EC 2.6.1.11). Catalysed by acetylornithine/N-succinyldiaminopimelate aminotransferase: O1V66_18745.
5. N-Acetylornithine + Carbamoyl phosphate => N-Acetyl-L-citrulline. Reaction R07245. No gene is listed for this step.
6. N-Acetyl-L-citrulline => L-Citrulline. N-Acetyl-L-citrulline + H2O <=> Acetate + L-Citrulline (R09107, EC 3.5.1.16). Catalysed by acetylornithine deacetylase: O1V66_01255, O1V66_03645, argE (O1V66_16610).
7. L-Citrulline + L-Aspartate => N-(L-Arginino)succinate. Reaction R01954 (O1V66_16595), as in step 2 of reaction sequence 11.
8. N-(L-Arginino)succinate => L-Arginine + Fumarate. Reaction R01086 (argH), as in step 3 of reaction sequence 11.

## Reaction sequence 16 (genes listed for only part of it)
1. Chorismate => Anthranilate. Chorismate + Ammonia <=> Anthranilate + Pyruvate + H2O (R00985, EC 4.1.3.27). Catalysed by anthranilate synthase component I: O1V66_09305. Alternatively: Chorismate + L-Glutamine <=> Anthranilate + Pyruvate + L-Glutamate (R00986, EC 4.1.3.27). Catalysed by anthranilate synthase component I: O1V66_09305.
2. Anthranilate => N-(5-Phospho-D-ribosyl)anthranilate. Reaction R01073. No gene is listed for this step.
3. N-(5-Phospho-D-ribosyl)anthranilate <=> 1-(2-Carboxyphenylamino)-1-deoxy-D-ribulose 5-phosphate (R03509, EC 5.3.1.24). Catalysed by indole-3-glycerol phosphate synthase / phosphoribosylanthranilate isomerase: trpCF (O1V66_09315).
4. 1-(2-Carboxyphenylamino)-1-deoxy-D-ribulose 5-phosphate => Indoleglycerol phosphate. 1-(2-Carboxyphenylamino)-1-deoxy-D-ribulose 5-phosphate <=> Indoleglycerol phosphate + CO2 + H2O (R03508, EC 4.1.1.48). Catalysed by indole-3-glycerol phosphate synthase / phosphoribosylanthranilate isomerase: trpCF.
5. Indoleglycerol phosphate => L-Tryptophan. L-Serine + Indoleglycerol phosphate <=> L-Tryptophan + D-Glyceraldehyde 3-phosphate + H2O (R02722, EC 4.2.1.20). Catalysed by tryptophan synthase alpha chain: trpA (O1V66_09325); tryptophan synthase beta chain: trpB (O1V66_09320).

## Reaction sequence 17 (genes listed for only part of it)
1. Pyruvate => (R)-2-Methylmalate. Reaction R07399. No gene is listed for this step.
2. (R)-2-Methylmalate => 2-Methylmaleate. (R)-2-Methylmalate <=> 2-Methylmaleate + H2O (R03896, EC 4.2.1.35). Catalysed by 3-isopropylmalate/(R)-2-methylmalate dehydratase large subunit: leuC (O1V66_14475); 3-isopropylmalate/(R)-2-methylmalate dehydratase small subunit: leuD (O1V66_14480).
3. 2-Methylmaleate => D-erythro-3-Methylmalate. 2-Methylmaleate + H2O <=> D-erythro-3-Methylmalate (R03898, EC 4.2.1.35). Catalysed by 3-isopropylmalate/(R)-2-methylmalate dehydratase large subunit: leuC; 3-isopropylmalate/(R)-2-methylmalate dehydratase small subunit: leuD.
4. D-erythro-3-Methylmalate => 2-Oxobutanoate. 2-Oxobutanoate + CO2 + NADH + H+ <=> D-erythro-3-Methylmalate + NAD+ (R00994, EC 1.1.1.85). Catalysed by 3-isopropylmalate dehydrogenase: leuB (O1V66_14470).

## Further reactions
  S-Adenosyl-L-homocysteine => S-Ribosyl-L-homocysteine. S-Adenosyl-L-homocysteine + H2O <=> S-Ribosyl-L-homocysteine + Adenine (R00194, EC 3.2.2.9). Catalysed by adenosylhomocysteine nucleosidase: mtnN (O1V66_14070).
  S-Ribosyl-L-homocysteine => L-Homocysteine. S-Ribosyl-L-homocysteine <=> (S)-4,5-Dihydroxypentane-2,3-dione + L-Homocysteine (R01291, EC 4.4.1.21). Catalysed by S-ribosylhomocysteine lyase: luxS (O1V66_13825).
  N-Acetylornithine => L-Ornithine. N-Acetylornithine + H2O <=> Acetate + L-Ornithine (R00669, EC 3.5.1.16). Catalysed by acetylornithine deacetylase: O1V66_01255, O1V66_03645, argE.
  D-Fructose 6-phosphate <=> D-Fructose 1,6-bisphosphate. ATP + D-Fructose 6-phosphate <=> ADP + D-Fructose 1,6-bisphosphate (R00756, EC 2.7.1.11). Catalysed by 6-phosphofructokinase 1: pfkA (O1V66_16715).
  Prephenate => L-Arogenate. Oxaloacetate + L-Arogenate <=> L-Aspartate + Prephenate (R01731, EC 2.6.1.57). Catalysed by aromatic-amino-acid transaminase: O1V66_15590.
  L-Arogenate => L-Phenylalanine. L-Arogenate <=> L-Phenylalanine + H2O + CO2 (R00691, EC 4.2.1.51, 4.2.1.91). Catalysed by cyclohexadienyl dehydratase: O1V66_20765; chorismate mutase / prephenate dehydratase: pheA.
  D-Ribose 5-phosphate => 5-Phospho-alpha-D-ribose 1-diphosphate. ATP + D-Ribose 5-phosphate <=> AMP + 5-Phospho-alpha-D-ribose 1-diphosphate (R01049, EC 2.7.6.1). Catalysed by ribose-phosphate pyrophosphokinase: O1V66_04100.
  3-Methyl-2-oxobutanoic acid => alpha-Isopropylmalate. alpha-Isopropylmalate + CoA <=> Acetyl-CoA + 3-Methyl-2-oxobutanoic acid + H2O (R01213, EC 2.3.3.13). Catalysed by 2-isopropylmalate synthase: leuA (O1V66_10830), leuA (O1V66_14465).
  alpha-Isopropylmalate => (2R,3S)-3-Isopropylmalate. (2R,3S)-3-Isopropylmalate <=> alpha-Isopropylmalate (R10170, EC 4.2.1.33). Catalysed by 3-isopropylmalate/(R)-2-methylmalate dehydratase large subunit: leuC; 3-isopropylmalate/(R)-2-methylmalate dehydratase small subunit: leuD.
  (2R,3S)-3-Isopropylmalate => 4-Methyl-2-oxopentanoate. (2R,3S)-3-Isopropylmalate + NAD+ <=> 4-Methyl-2-oxopentanoate + CO2 + NADH + H+ (R10052, EC 1.1.1.85). Catalysed by 3-isopropylmalate dehydrogenase: leuB.
  L-Aspartate <=> Oxaloacetate. L-Aspartate + 2-Oxoglutarate <=> Oxaloacetate + L-Glutamate (R00355, EC 2.6.1.1). Catalysed by aspartate aminotransferase: O1V66_03620, O1V66_07250, O1V66_08955; aspartate aminotransferase: O1V66_11110.
  L-Glutamate => L-Glutamine. ATP + L-Glutamate + Ammonia <=> ADP + Orthophosphate + L-Glutamine (R00253, EC 6.3.1.2). Catalysed by glutamine synthetase: glnA (O1V66_17015).
  L-Glutamine => L-Glutamate. 2 L-Glutamate + NADP+ <=> L-Glutamine + 2-Oxoglutarate + NADPH + H+ (R00114, EC 1.4.1.13). Catalysed by glutamate synthase (NADPH) small chain: O1V66_15105.
  L-Threonine <=> Glycine. L-Threonine <=> Glycine + Acetaldehyde (R00751, EC 4.1.2.48). Catalysed by threonine aldolase: ltaE (O1V66_11330).
  Glycine <=> L-Serine. 5,10-Methylenetetrahydrofolate + Glycine + H2O <=> Tetrahydrofolate + L-Serine (R00945, EC 2.1.2.1). Catalysed by glycine hydroxymethyltransferase: O1V66_00600.
  L-Ornithine => L-Proline. L-Ornithine <=> L-Proline + Ammonia (R00671, EC 4.3.1.12). Catalysed by ornithine cyclodeaminase: O1V66_04900.
  2-Oxoglutarate <=> L-Glutamate. L-Alanine + 2-Oxoglutarate <=> Pyruvate + L-Glutamate (R00258, EC 2.6.1.2). Catalysed by alanine-synthesizing transaminase: O1V66_02140.
  (S)-1-Pyrroline-5-carboxylate => L-Proline. L-Proline + NAD+ <=> (S)-1-Pyrroline-5-carboxylate + NADH + H+ (R01248, EC 1.5.1.2). Catalysed by pyrroline-5-carboxylate reductase: proC.
  O-Phospho-L-serine => L-Cysteine. O-Phospho-L-serine + Hydrogen sulfide <=> L-Cysteine + Orthophosphate (R07274, EC 2.5.1.47). Catalysed by cysteine synthase: cysK, O1V66_08645.
  O-Acetyl-L-serine => S-Sulfo-L-cysteine. O-Acetyl-L-serine + Thiosulfate <=> S-Sulfo-L-cysteine + Acetate (R03132, EC 2.5.1.144). Catalysed by S-sulfo-L-cysteine synthase (O-acetyl-L-serine-dependent): cysM (O1V66_01170).
  L-Histidinol => L-Histidine. L-Histidinol + 2 NAD+ + H2O <=> L-Histidine + 2 NADH + 2 H+ (R01158, EC 1.1.1.23). Catalysed by histidinol dehydrogenase: hisD.
  L-Leucine <=> 4-Methyl-2-oxopentanoate. L-Leucine + 2-Oxoglutarate <=> 4-Methyl-2-oxopentanoate + L-Glutamate (R01090, EC 2.6.1.42). Catalysed by branched-chain amino acid aminotransferase: O1V66_16455.

Name of this pathway: Biosynthesis of amino acids - Rouxiella chamberiensis
KEGG pathway rcb01230
Class: Pathway map

## Modules complete in this genome
  Serine biosynthesis, glycerate-3P => serine (M00020)
  Cysteine biosynthesis, serine => cysteine (M00021)
  Shikimate pathway, phosphoenolpyruvate + erythrose-4P => chorismate (M00022)
  Phenylalanine biosynthesis, chorismate => phenylpyruvate => phenylalanine (M00024)
  Tyrosine biosynthesis, chorismate => HPP => tyrosine (M00025)
  Citrate cycle, first carbon oxidation, oxaloacetate => 2-oxoglutarate (M00010)
  Glycolysis, core module involving three-carbon compounds (M00002)
  PRPP biosynthesis, ribose-5P => PRPP (M00005)
  Pentose phosphate pathway, non-oxidative phase, fructose-6P => ribose-5P (M00007)
  Proline biosynthesis, glutamate => proline (M00015)
  Lysine biosynthesis, succinyl-DAP pathway, aspartate => lysine (M00016)
  Methionine biosynthesis, aspartate => homoserine => methionine (M00017)
  Leucine biosynthesis, 2-oxoisovalerate => 2-oxoisocaproate (M00432)
  Arginine biosynthesis, ornithine => arginine (M00844)
